One subsystem of HepG2_ecModel_protConstrained (SysBioChalmers/EnzymeConstrained_humanModels), a genome-scale metabolic model of an organism or community that the file does not name: 15144 reactions and 1271 genes (part 14 of 68).
The model file names no subsystems; reactions are grouped by the subsystem or pathway that their identifiers have in BiGG, VMH, KEGG or MetaCyc, so a group may be only a fragment of its pathway.

reaction | equation | compartment | EC | gene rule | PMID
(No1) | 3-oxododecanoyl-[ACP] [cytosol] + H+ [cytosol] + NADPH [cytosol] + 8.05854e-07 prot_P49327 [extracellular] → D-3-hydroxydodecanoyl-[ACP] [cytosol] + NADP+ [cytosol] | several | - | FASN | -
(No1) | D-3-hydroxydodecanoyl-[ACP] [cytosol] + 6.61376e-11 prot_P49327 [extracellular] → (2E)-dodecenoyl-[ACP] [cytosol] + H2O [cytosol] | several | - | FASN | -
(No1) | (2E)-dodecenoyl-[ACP] [cytosol] + H+ [cytosol] + NADPH [cytosol] + 8.05854e-07 prot_P49327 [extracellular] → dodecanoyl-[ACP] [cytosol] + NADP+ [cytosol] | several | - | FASN | -
(No1) | dodecanoyl-[ACP] [cytosol] + H2O [cytosol] + 6.61376e-11 prot_P49327 [extracellular] → [ACP] [cytosol] + lauric acid [cytosol] | several | - | FASN | -
(No2) | 6.61376e-11 prot_P49327 [extracellular] + pmet_HMR_2168 [cytosol] → [ACP] [cytosol] + 3-oxododecanoyl-[ACP] [cytosol] + CO2 [cytosol] | several | - | - | -
(No1) | 5.04134e-07 prot_Q9NWU1 [extracellular] + pmet_HMR_2173 [cytosol] → [ACP] [cytosol] + 3-oxotetradecanoyl-[ACP] [cytosol] + CO2 [cytosol] | several | - | - | -
(No1) | 3-oxotetradecanoyl-[ACP] [cytosol] + H+ [cytosol] + NADPH [cytosol] + 8.05854e-07 prot_P49327 [extracellular] → HMA [cytosol] + NADP+ [cytosol] | several | - | FASN | -
(No1) | HMA [cytosol] + 6.61376e-11 prot_P49327 [extracellular] → (2E)-tetradecenoyl-[ACP] [cytosol] + H2O [cytosol] | several | - | FASN | -
(No1) | (2E)-tetradecenoyl-[ACP] [cytosol] + H+ [cytosol] + NADPH [cytosol] + 8.05854e-07 prot_P49327 [extracellular] → NADP+ [cytosol] + tetradecanoyl-[ACP] [cytosol] | several | - | FASN | -
(No1) | H2O [cytosol] + tetradecanoyl-[ACP] [cytosol] + 6.61376e-11 prot_P49327 [extracellular] → [ACP] [cytosol] + myristic acid [cytosol] | several | - | FASN | -
(No2) | 6.61376e-11 prot_P49327 [extracellular] + pmet_HMR_2173 [cytosol] → [ACP] [cytosol] + 3-oxotetradecanoyl-[ACP] [cytosol] + CO2 [cytosol] | several | - | - | -
(No1) | 5.04134e-07 prot_Q9NWU1 [extracellular] + pmet_HMR_2178 [cytosol] → [ACP] [cytosol] + 3-oxohexadecanoyl-[ACP] [cytosol] + CO2 [cytosol] | several | - | - | -
(No1) | 3-oxohexadecanoyl-[ACP] [cytosol] + H+ [cytosol] + NADPH [cytosol] + 8.05854e-07 prot_P49327 [extracellular] → (R)-3-hydroxypalmitoyl-[ACP] [cytosol] + NADP+ [cytosol] | several | - | FASN | -
(No1) | (R)-3-hydroxypalmitoyl-[ACP] [cytosol] + 6.61376e-11 prot_P49327 [extracellular] → (2E)-hexadecenoyl-[ACP] [cytosol] + H2O [cytosol] | several | - | FASN | -
(No1) | (2E)-hexadecenoyl-[ACP] [cytosol] + H+ [cytosol] + NADPH [cytosol] + 8.05854e-07 prot_P49327 [extracellular] → hexadecanoyl-[ACP] [cytosol] + NADP+ [cytosol] | several | - | FASN | -
(No1) | H2O [cytosol] + hexadecanoyl-[ACP] [cytosol] + 6.61376e-11 prot_P49327 [extracellular] → [ACP] [cytosol] + palmitate [cytosol] | several | - | FASN | -
(No2) | 6.61376e-11 prot_P49327 [extracellular] + pmet_HMR_2178 [cytosol] → [ACP] [cytosol] + 3-oxohexadecanoyl-[ACP] [cytosol] + CO2 [cytosol] | several | - | - | -
(No1) | 0.000102881 prot_Q9NYP7 [extracellular] + pmet_HMR_2305 [cytosol] → 3-oxo-11-cis-eicosenoyl-CoA [cytosol] + CO2 [cytosol] + CoA [cytosol] | several | - | - | -
(No1) | 3-oxo-11-cis-eicosenoyl-CoA [cytosol] + H+ [cytosol] + NADPH [cytosol] + 4.78927e-05 prot_Q53GQ0 [extracellular] → 3(S)-hydroxy-11-cis-eicosenoyl-CoA [cytosol] + NADP+ [cytosol] | several | - | HSD17B12 | -
(No2) | 0.000102881 prot_Q9BW60 [extracellular] + pmet_HMR_2305 [cytosol] → 3-oxo-11-cis-eicosenoyl-CoA [cytosol] + CO2 [cytosol] + CoA [cytosol] | several | - | - | -
(No4) | 0.000102881 prot_Q9H5J4 [extracellular] + pmet_HMR_2305 [cytosol] → 3-oxo-11-cis-eicosenoyl-CoA [cytosol] + CO2 [cytosol] + CoA [cytosol] | several | - | - | -
(No1) | pmet_HMR_2309 [cytosol] + 6.61376e-11 prot_Q9P035 [extracellular] → H2O [cytosol] + trans,cis-2,11-eicosadienoyl-CoA [cytosol] | several | - | - | -
(No1) | H+ [cytosol] + NADPH [cytosol] + trans,cis-2,11-eicosadienoyl-CoA [cytosol] + 0.00162443 prot_Q9NZ01 [extracellular] → (11Z)-eicosenoyl-CoA [cytosol] + NADP+ [cytosol] | several | - | TECR | -
(No2) | pmet_HMR_2309 [cytosol] + 6.61376e-11 prot_Q9BW72 [extracellular] → H2O [cytosol] + trans,cis-2,11-eicosadienoyl-CoA [cytosol] | several | - | - | -
(No3) | 6.61376e-11 prot_B0YJ81 [extracellular] + pmet_HMR_2309 [cytosol] → H2O [cytosol] + trans,cis-2,11-eicosadienoyl-CoA [cytosol] | several | - | - | -
(No1) | 0.000102881 prot_Q9NYP7 [extracellular] + pmet_HMR_2315 [cytosol] → 3-oxo-13cis-docosenoyl-CoA [cytosol] + CO2 [cytosol] + CoA [cytosol] | several | - | - | -
(No1) | 3-oxo-13cis-docosenoyl-CoA [cytosol] + H+ [cytosol] + NADPH [cytosol] + 4.78927e-05 prot_Q53GQ0 [extracellular] → 3(S)-hydroxy-13-cis-docosenoyl-CoA [cytosol] + NADP+ [cytosol] | several | - | HSD17B12 | -
(No2) | 0.000102881 prot_Q9BW60 [extracellular] + pmet_HMR_2315 [cytosol] → 3-oxo-13cis-docosenoyl-CoA [cytosol] + CO2 [cytosol] + CoA [cytosol] | several | - | - | -
(No4) | 0.000102881 prot_Q9H5J4 [extracellular] + pmet_HMR_2315 [cytosol] → 3-oxo-13cis-docosenoyl-CoA [cytosol] + CO2 [cytosol] + CoA [cytosol] | several | - | - | -
(No1) | 6.61376e-11 prot_Q9P035 [extracellular] + pmet_HMR_2319 [cytosol] → H2O [cytosol] + trans,cis-2,13-docosadienoyl-CoA [cytosol] | several | - | - | -
(No1) | H+ [cytosol] + NADPH [cytosol] + trans,cis-2,13-docosadienoyl-CoA [cytosol] + 0.00162443 prot_Q9NZ01 [extracellular] → (13Z)-docosenoyl-CoA [cytosol] + NADP+ [cytosol] | several | - | TECR | -
(No2) | 6.61376e-11 prot_Q9BW72 [extracellular] + pmet_HMR_2319 [cytosol] → H2O [cytosol] + trans,cis-2,13-docosadienoyl-CoA [cytosol] | several | - | - | -
(No3) | 6.61376e-11 prot_B0YJ81 [extracellular] + pmet_HMR_2319 [cytosol] → H2O [cytosol] + trans,cis-2,13-docosadienoyl-CoA [cytosol] | several | - | - | -
(No1) | 0.000102881 prot_Q9NYP7 [extracellular] + pmet_HMR_2324 [cytosol] → 3-oxo-cis-15-tetracosaenoyl-CoA [cytosol] + CO2 [cytosol] + CoA [cytosol] | several | - | - | -
(No1) | 3-oxo-cis-15-tetracosaenoyl-CoA [cytosol] + H+ [cytosol] + NADPH [cytosol] + 4.78927e-05 prot_Q53GQ0 [extracellular] → 3(S)-hydroxy-cis-15-tetracosaenoyl-CoA [cytosol] + NADP+ [cytosol] | several | - | HSD17B12 | -
(No2) | 0.000102881 prot_Q9BW60 [extracellular] + pmet_HMR_2324 [cytosol] → 3-oxo-cis-15-tetracosaenoyl-CoA [cytosol] + CO2 [cytosol] + CoA [cytosol] | several | - | - | -
(No4) | 0.000102881 prot_Q9H5J4 [extracellular] + pmet_HMR_2324 [cytosol] → 3-oxo-cis-15-tetracosaenoyl-CoA [cytosol] + CO2 [cytosol] + CoA [cytosol] | several | - | - | -
(No1) | 6.61376e-11 prot_Q9P035 [extracellular] + pmet_HMR_2328 [cytosol] → H2O [cytosol] + trans,cis-2,15-tetracosadienoyl-CoA [cytosol] | several | - | - | -
(No1) | H+ [cytosol] + NADPH [cytosol] + trans,cis-2,15-tetracosadienoyl-CoA [cytosol] + 0.00162443 prot_Q9NZ01 [extracellular] → (15Z)-tetracosenoyl-CoA [cytosol] + NADP+ [cytosol] | several | - | TECR | -
(No2) | 6.61376e-11 prot_Q9BW72 [extracellular] + pmet_HMR_2328 [cytosol] → H2O [cytosol] + trans,cis-2,15-tetracosadienoyl-CoA [cytosol] | several | - | - | -
(No3) | 6.61376e-11 prot_B0YJ81 [extracellular] + pmet_HMR_2328 [cytosol] → H2O [cytosol] + trans,cis-2,15-tetracosadienoyl-CoA [cytosol] | several | - | - | -
(No1) | 0.000102881 prot_Q9NYP7 [extracellular] + pmet_HMR_2332 [cytosol] → 3-oxo-hexacosenoyl-CoA [cytosol] + CO2 [cytosol] + CoA [cytosol] | several | - | - | -
(No1) | 3-oxo-hexacosenoyl-CoA [cytosol] + H+ [cytosol] + NADPH [cytosol] + 4.78927e-05 prot_Q53GQ0 [extracellular] → 3(S)-hydroxy-hexacosenoyl-CoA [cytosol] + NADP+ [cytosol] | several | - | HSD17B12 | -
(No2) | 0.000102881 prot_Q9BW60 [extracellular] + pmet_HMR_2332 [cytosol] → 3-oxo-hexacosenoyl-CoA [cytosol] + CO2 [cytosol] + CoA [cytosol] | several | - | - | -
(No4) | 0.000102881 prot_Q9H5J4 [extracellular] + pmet_HMR_2332 [cytosol] → 3-oxo-hexacosenoyl-CoA [cytosol] + CO2 [cytosol] + CoA [cytosol] | several | - | - | -
(No1) | 6.61376e-11 prot_Q9P035 [extracellular] + pmet_HMR_2336 [cytosol] → H2O [cytosol] + trans,cis-2,17-hexacosadienoyl-CoA [cytosol] | several | - | - | -
(No1) | H+ [cytosol] + NADPH [cytosol] + trans,cis-2,17-hexacosadienoyl-CoA [cytosol] + 0.00162443 prot_Q9NZ01 [extracellular] → hexacosenoyl-CoA [cytosol] + NADP+ [cytosol] | several | - | TECR | -
(No2) | 6.61376e-11 prot_Q9BW72 [extracellular] + pmet_HMR_2336 [cytosol] → H2O [cytosol] + trans,cis-2,17-hexacosadienoyl-CoA [cytosol] | several | - | - | -
(No3) | 6.61376e-11 prot_B0YJ81 [extracellular] + pmet_HMR_2336 [cytosol] → H2O [cytosol] + trans,cis-2,17-hexacosadienoyl-CoA [cytosol] | several | - | - | -
(No1) | 0.000102881 prot_Q9NYP7 [extracellular] + pmet_HMR_2342 [cytosol] → 3-oxo-13-cis-eicosenoyl-CoA [cytosol] + CO2 [cytosol] + CoA [cytosol] | several | - | - | -
(No1) | 3-oxo-13-cis-eicosenoyl-CoA [cytosol] + H+ [cytosol] + NADPH [cytosol] + 4.78927e-05 prot_Q53GQ0 [extracellular] → 3(S)-hydroxy-13-cis-eicosenoyl-CoA [cytosol] + NADP+ [cytosol] | several | - | HSD17B12 | -
(No2) | 0.000102881 prot_Q9BW60 [extracellular] + pmet_HMR_2342 [cytosol] → 3-oxo-13-cis-eicosenoyl-CoA [cytosol] + CO2 [cytosol] + CoA [cytosol] | several | - | - | -
(No4) | 0.000102881 prot_Q9H5J4 [extracellular] + pmet_HMR_2342 [cytosol] → 3-oxo-13-cis-eicosenoyl-CoA [cytosol] + CO2 [cytosol] + CoA [cytosol] | several | - | - | -
(No1) | 6.61376e-11 prot_Q9P035 [extracellular] + pmet_HMR_2344 [cytosol] → H2O [cytosol] + trans,cis-2,13-eicosadienoyl-CoA [cytosol] | several | - | - | -
(No1) | H+ [cytosol] + NADPH [cytosol] + trans,cis-2,13-eicosadienoyl-CoA [cytosol] + 0.00162443 prot_Q9NZ01 [extracellular] → (13Z)-eicosenoyl-CoA [cytosol] + NADP+ [cytosol] | several | - | TECR | -
(No2) | 6.61376e-11 prot_Q9BW72 [extracellular] + pmet_HMR_2344 [cytosol] → H2O [cytosol] + trans,cis-2,13-eicosadienoyl-CoA [cytosol] | several | - | - | -
(No3) | 6.61376e-11 prot_B0YJ81 [extracellular] + pmet_HMR_2344 [cytosol] → H2O [cytosol] + trans,cis-2,13-eicosadienoyl-CoA [cytosol] | several | - | - | -
(No1) | 0.000102881 prot_Q9NYP7 [extracellular] + pmet_HMR_2347 [cytosol] → 3-oxo-9-cis-eicosenoyl-CoA [cytosol] + CO2 [cytosol] + CoA [cytosol] | several | - | - | -
(No1) | 3-oxo-9-cis-eicosenoyl-CoA [cytosol] + H+ [cytosol] + NADPH [cytosol] + 4.78927e-05 prot_Q53GQ0 [extracellular] → 3(S)-hydroxy-9-cis-eicosenoyl-CoA [cytosol] + NADP+ [cytosol] | several | - | HSD17B12 | -
(No2) | 0.000102881 prot_Q9BW60 [extracellular] + pmet_HMR_2347 [cytosol] → 3-oxo-9-cis-eicosenoyl-CoA [cytosol] + CO2 [cytosol] + CoA [cytosol] | several | - | - | -
(No4) | 0.000102881 prot_Q9H5J4 [extracellular] + pmet_HMR_2347 [cytosol] → 3-oxo-9-cis-eicosenoyl-CoA [cytosol] + CO2 [cytosol] + CoA [cytosol] | several | - | - | -
(No1) | 6.61376e-11 prot_Q9P035 [extracellular] + pmet_HMR_2349 [cytosol] → H2O [cytosol] + trans,cis-2,9-eicosadienoyl-CoA [cytosol] | several | - | - | -
(No1) | H+ [cytosol] + NADPH [cytosol] + trans,cis-2,9-eicosadienoyl-CoA [cytosol] + 0.00162443 prot_Q9NZ01 [extracellular] → 9-eicosenoyl-CoA [cytosol] + NADP+ [cytosol] | several | - | TECR | -
(No2) | 6.61376e-11 prot_Q9BW72 [extracellular] + pmet_HMR_2349 [cytosol] → H2O [cytosol] + trans,cis-2,9-eicosadienoyl-CoA [cytosol] | several | - | - | -
(No3) | 6.61376e-11 prot_B0YJ81 [extracellular] + pmet_HMR_2349 [cytosol] → H2O [cytosol] + trans,cis-2,9-eicosadienoyl-CoA [cytosol] | several | - | - | -
(No1) | 0.000102881 prot_Q9NYP7 [extracellular] + pmet_HMR_2353 [cytosol] → 3-oxo-11cis-docosenoyl-CoA [cytosol] + CO2 [cytosol] + CoA [cytosol] | several | - | - | -
(No1) | 3-oxo-11cis-docosenoyl-CoA [cytosol] + H+ [cytosol] + NADPH [cytosol] + 4.78927e-05 prot_Q53GQ0 [extracellular] → 3(S)-hydroxy-11-cis-docosenoyl-CoA [cytosol] + NADP+ [cytosol] | several | - | HSD17B12 | -
(No2) | 0.000102881 prot_Q9BW60 [extracellular] + pmet_HMR_2353 [cytosol] → 3-oxo-11cis-docosenoyl-CoA [cytosol] + CO2 [cytosol] + CoA [cytosol] | several | - | - | -
(No4) | 0.000102881 prot_Q9H5J4 [extracellular] + pmet_HMR_2353 [cytosol] → 3-oxo-11cis-docosenoyl-CoA [cytosol] + CO2 [cytosol] + CoA [cytosol] | several | - | - | -
(No1) | 6.61376e-11 prot_Q9P035 [extracellular] + pmet_HMR_2355 [cytosol] → H2O [cytosol] + trans,cis-2,11-docosadienoyl-CoA [cytosol] | several | - | - | -
(No1) | H+ [cytosol] + NADPH [cytosol] + trans,cis-2,11-docosadienoyl-CoA [cytosol] + 0.00162443 prot_Q9NZ01 [extracellular] → (11Z)-docosenoyl-CoA [cytosol] + NADP+ [cytosol] | several | - | TECR | -
(No2) | 6.61376e-11 prot_Q9BW72 [extracellular] + pmet_HMR_2355 [cytosol] → H2O [cytosol] + trans,cis-2,11-docosadienoyl-CoA [cytosol] | several | - | - | -
(No3) | 6.61376e-11 prot_B0YJ81 [extracellular] + pmet_HMR_2355 [cytosol] → H2O [cytosol] + trans,cis-2,11-docosadienoyl-CoA [cytosol] | several | - | - | -
(No1) | 0.000102881 prot_Q9NYP7 [extracellular] + pmet_HMR_2361 [cytosol] → 3-oxo-eicosadienoyl-CoA [cytosol] + CO2 [cytosol] + CoA [cytosol] | several | - | - | -
(No1) | 3-oxo-eicosadienoyl-CoA [cytosol] + H+ [cytosol] + NADPH [cytosol] + 4.78927e-05 prot_Q53GQ0 [extracellular] → 3(S)-hydroxy-3-oxo-eicosadienoyl-CoA [cytosol] + NADP+ [cytosol] | several | - | HSD17B12 | -
(No2) | 0.000102881 prot_Q9BW60 [extracellular] + pmet_HMR_2361 [cytosol] → 3-oxo-eicosadienoyl-CoA [cytosol] + CO2 [cytosol] + CoA [cytosol] | several | - | - | -
(No4) | 0.000102881 prot_Q9H5J4 [extracellular] + pmet_HMR_2361 [cytosol] → 3-oxo-eicosadienoyl-CoA [cytosol] + CO2 [cytosol] + CoA [cytosol] | several | - | - | -
(No1) | 6.61376e-11 prot_Q9P035 [extracellular] + pmet_HMR_2363 [cytosol] → H2O [cytosol] + trans,cis-2,8,11-eicosatrienoyl-CoA [cytosol] | several | - | - | -
(No1) | H+ [cytosol] + NADPH [cytosol] + trans,cis-2,8,11-eicosatrienoyl-CoA [cytosol] + 0.00162443 prot_Q9NZ01 [extracellular] → (8Z,11Z)-eicosadienoyl-CoA [cytosol] + NADP+ [cytosol] | several | - | TECR | -
(No2) | 6.61376e-11 prot_Q9BW72 [extracellular] + pmet_HMR_2363 [cytosol] → H2O [cytosol] + trans,cis-2,8,11-eicosatrienoyl-CoA [cytosol] | several | - | - | -
(No3) | 6.61376e-11 prot_B0YJ81 [extracellular] + pmet_HMR_2363 [cytosol] → H2O [cytosol] + trans,cis-2,8,11-eicosatrienoyl-CoA [cytosol] | several | - | - | -
(No1) | 0.000102881 prot_Q9NYP7 [extracellular] + pmet_HMR_2190 [cytosol] → 3-oxooctadecanoyl-CoA [cytosol] + CO2 [cytosol] + CoA [cytosol] | several | - | - | -
(No1) | 3-oxooctadecanoyl-CoA [cytosol] + H+ [cytosol] + NADPH [cytosol] + 4.78927e-05 prot_Q53GQ0 [extracellular] → 3-hydroxyoctadecanoyl-CoA [cytosol] + NADP+ [cytosol] | several | - | HSD17B12 | -
(No2) | 0.000102881 prot_Q9BW60 [extracellular] + pmet_HMR_2190 [cytosol] → 3-oxooctadecanoyl-CoA [cytosol] + CO2 [cytosol] + CoA [cytosol] | several | - | - | -
(No4) | 0.000102881 prot_Q9H5J4 [extracellular] + pmet_HMR_2190 [cytosol] → 3-oxooctadecanoyl-CoA [cytosol] + CO2 [cytosol] + CoA [cytosol] | several | - | - | -
(No1) | 6.61376e-11 prot_Q9P035 [extracellular] + pmet_HMR_2193 [cytosol] → (2E)-octadecenoyl-CoA [cytosol] + H2O [cytosol] | several | - | - | -
(No1) | (2E)-octadecenoyl-CoA [cytosol] + H+ [cytosol] + NADPH [cytosol] + 0.00162443 prot_Q9NZ01 [extracellular] → NADP+ [cytosol] + stearoyl-CoA [cytosol] | several | - | TECR | -
(No1) | H+ [cytosol] + NADPH [cytosol] + O2 [cytosol] + stearoyl-CoA [cytosol] + 0.000793651 prot_O00767 [extracellular] → (13Z)-octadecenoyl-CoA [cytosol] + 2 H2O [cytosol] + NADP+ [cytosol] | several | - | SCD | -
(No1) | H+ [cytosol] + NADPH [cytosol] + O2 [cytosol] + stearoyl-CoA [cytosol] + 0.000793651 prot_O00767 [extracellular] → cis-vaccenoyl-CoA [cytosol] + 2 H2O [cytosol] + NADP+ [cytosol] | several | - | SCD | -
(No1) | H+ [cytosol] + NADPH [cytosol] + O2 [cytosol] + stearoyl-CoA [cytosol] + 0.000793651 prot_O00767 [extracellular] → 2 H2O [cytosol] + NADP+ [cytosol] + oleoyl-CoA [cytosol] | several | - | SCD | -
(No1) | H+ [cytosol] + NADPH [cytosol] + O2 [cytosol] + stearoyl-CoA [cytosol] + 0.000793651 prot_O00767 [extracellular] → (9E)-octadecenoyl-CoA [cytosol] + 2 H2O [cytosol] + NADP+ [cytosol] | several | - | SCD | -
(No1) | H+ [cytosol] + NADPH [cytosol] + O2 [cytosol] + stearoyl-CoA [cytosol] + 0.000793651 prot_O00767 [extracellular] → (7Z)-octadecenoyl-CoA [cytosol] + 2 H2O [cytosol] + NADP+ [cytosol] | several | - | SCD | -
(No2) | 6.61376e-11 prot_Q9BW72 [extracellular] + pmet_HMR_2193 [cytosol] → (2E)-octadecenoyl-CoA [cytosol] + H2O [cytosol] | several | - | - | -
(No3) | 6.61376e-11 prot_B0YJ81 [extracellular] + pmet_HMR_2193 [cytosol] → (2E)-octadecenoyl-CoA [cytosol] + H2O [cytosol] | several | - | - | -
(No1) | 0.000102881 prot_Q9NYP7 [extracellular] + pmet_HMR_2201 [cytosol] → 3-oxoeicosanoyl-CoA [cytosol] + CO2 [cytosol] + CoA [cytosol] | several | - | - | -
(No1) | 3-oxoeicosanoyl-CoA [cytosol] + H+ [cytosol] + NADPH [cytosol] + 4.78927e-05 prot_Q53GQ0 [extracellular] → 3-hydroxyeicosanoyl-CoA [cytosol] + NADP+ [cytosol] | several | - | HSD17B12 | -
(No2) | 0.000102881 prot_Q9BW60 [extracellular] + pmet_HMR_2201 [cytosol] → 3-oxoeicosanoyl-CoA [cytosol] + CO2 [cytosol] + CoA [cytosol] | several | - | - | -
(No4) | 0.000102881 prot_Q9H5J4 [extracellular] + pmet_HMR_2201 [cytosol] → 3-oxoeicosanoyl-CoA [cytosol] + CO2 [cytosol] + CoA [cytosol] | several | - | - | -
(No1) | 6.61376e-11 prot_Q9P035 [extracellular] + pmet_HMR_2203 [cytosol] → (2E)-eicosenoyl-CoA [cytosol] + H2O [cytosol] | several | - | - | -
(No1) | (2E)-eicosenoyl-CoA [cytosol] + H+ [cytosol] + NADPH [cytosol] + 0.00162443 prot_Q9NZ01 [extracellular] → eicosanoyl-CoA [cytosol] + NADP+ [cytosol] | several | - | TECR | -
(No2) | 6.61376e-11 prot_Q9BW72 [extracellular] + pmet_HMR_2203 [cytosol] → (2E)-eicosenoyl-CoA [cytosol] + H2O [cytosol] | several | - | - | -
(No3) | 6.61376e-11 prot_B0YJ81 [extracellular] + pmet_HMR_2203 [cytosol] → (2E)-eicosenoyl-CoA [cytosol] + H2O [cytosol] | several | - | - | -
(No1) | 0.000102881 prot_Q9NYP7 [extracellular] + pmet_HMR_2205 [cytosol] → 3-oxodocosanoyl-CoA [cytosol] + CO2 [cytosol] + CoA [cytosol] | several | - | - | -
(No1) | 3-oxodocosanoyl-CoA [cytosol] + H+ [cytosol] + NADPH [cytosol] + 4.78927e-05 prot_Q53GQ0 [extracellular] → 3-hydroxydocosanoyl-CoA [cytosol] + NADP+ [cytosol] | several | - | HSD17B12 | -
(No2) | 0.000102881 prot_Q9BW60 [extracellular] + pmet_HMR_2205 [cytosol] → 3-oxodocosanoyl-CoA [cytosol] + CO2 [cytosol] + CoA [cytosol] | several | - | - | -
(No4) | 0.000102881 prot_Q9H5J4 [extracellular] + pmet_HMR_2205 [cytosol] → 3-oxodocosanoyl-CoA [cytosol] + CO2 [cytosol] + CoA [cytosol] | several | - | - | -
(No1) | 6.61376e-11 prot_Q9P035 [extracellular] + pmet_HMR_2209 [cytosol] → (2E)-docosenoyl-CoA [cytosol] + H2O [cytosol] | several | - | - | -
(No1) | (2E)-docosenoyl-CoA [cytosol] + H+ [cytosol] + NADPH [cytosol] + 0.00162443 prot_Q9NZ01 [extracellular] → docosanoyl-CoA [cytosol] + NADP+ [cytosol] | several | - | TECR | -
(No2) | 6.61376e-11 prot_Q9BW72 [extracellular] + pmet_HMR_2209 [cytosol] → (2E)-docosenoyl-CoA [cytosol] + H2O [cytosol] | several | - | - | -
(No3) | 6.61376e-11 prot_B0YJ81 [extracellular] + pmet_HMR_2209 [cytosol] → (2E)-docosenoyl-CoA [cytosol] + H2O [cytosol] | several | - | - | -
(No1) | 0.000102881 prot_Q9NYP7 [extracellular] + pmet_HMR_2211 [cytosol] → 3-oxotetracosanoyl-CoA [cytosol] + CO2 [cytosol] + CoA [cytosol] | several | - | - | -
(No1) | 3-oxotetracosanoyl-CoA [cytosol] + H+ [cytosol] + NADPH [cytosol] + 4.78927e-05 prot_Q53GQ0 [extracellular] → 3-hydroxytetracosanoyl-CoA [cytosol] + NADP+ [cytosol] | several | - | HSD17B12 | -
(No2) | 0.000102881 prot_Q9BW60 [extracellular] + pmet_HMR_2211 [cytosol] → 3-oxotetracosanoyl-CoA [cytosol] + CO2 [cytosol] + CoA [cytosol] | several | - | - | -
(No4) | 0.000102881 prot_Q9H5J4 [extracellular] + pmet_HMR_2211 [cytosol] → 3-oxotetracosanoyl-CoA [cytosol] + CO2 [cytosol] + CoA [cytosol] | several | - | - | -
(No1) | 6.61376e-11 prot_Q9P035 [extracellular] + pmet_HMR_2213 [cytosol] → (2E)-tetracosenoyl-CoA [cytosol] + H2O [cytosol] | several | - | - | -
(No1) | (2E)-tetracosenoyl-CoA [cytosol] + H+ [cytosol] + NADPH [cytosol] + 0.00162443 prot_Q9NZ01 [extracellular] → NADP+ [cytosol] + tetracosanoyl-CoA [cytosol] | several | - | TECR | -
(No2) | 6.61376e-11 prot_Q9BW72 [extracellular] + pmet_HMR_2213 [cytosol] → (2E)-tetracosenoyl-CoA [cytosol] + H2O [cytosol] | several | - | - | -
(No3) | 6.61376e-11 prot_B0YJ81 [extracellular] + pmet_HMR_2213 [cytosol] → (2E)-tetracosenoyl-CoA [cytosol] + H2O [cytosol] | several | - | - | -
(No1) | 0.000102881 prot_Q9NYP7 [extracellular] + pmet_HMR_2215 [cytosol] → 3-oxohexacosanoyl-CoA [cytosol] + CO2 [cytosol] + CoA [cytosol] | several | - | - | -
(No1) | 3-oxohexacosanoyl-CoA [cytosol] + H+ [cytosol] + NADPH [cytosol] + 4.78927e-05 prot_Q53GQ0 [extracellular] → 3-hydroxyhexacosanoyl-CoA [cytosol] + NADP+ [cytosol] | several | - | HSD17B12 | -
(No2) | 0.000102881 prot_Q9BW60 [extracellular] + pmet_HMR_2215 [cytosol] → 3-oxohexacosanoyl-CoA [cytosol] + CO2 [cytosol] + CoA [cytosol] | several | - | - | -
(No4) | 0.000102881 prot_Q9H5J4 [extracellular] + pmet_HMR_2215 [cytosol] → 3-oxohexacosanoyl-CoA [cytosol] + CO2 [cytosol] + CoA [cytosol] | several | - | - | -
(No1) | 6.61376e-11 prot_Q9P035 [extracellular] + pmet_HMR_2218 [cytosol] → (2E)-hexacosenoyl-CoA [cytosol] + H2O [cytosol] | several | - | - | -
(No1) | (2E)-hexacosenoyl-CoA [cytosol] + H+ [cytosol] + NADPH [cytosol] + 0.00162443 prot_Q9NZ01 [extracellular] → hexacosanoyl-CoA [cytosol] + NADP+ [cytosol] | several | - | TECR | -
(No2) | 6.61376e-11 prot_Q9BW72 [extracellular] + pmet_HMR_2218 [cytosol] → (2E)-hexacosenoyl-CoA [cytosol] + H2O [cytosol] | several | - | - | -
(No3) | 6.61376e-11 prot_B0YJ81 [extracellular] + pmet_HMR_2218 [cytosol] → (2E)-hexacosenoyl-CoA [cytosol] + H2O [cytosol] | several | - | - | -
(No1) | 0.000102881 prot_Q9NYP7 [extracellular] + pmet_HMR_2259 [cytosol] → 3-oxononadecanoyl-CoA [cytosol] + CO2 [cytosol] + CoA [cytosol] | several | - | - | -
(No1) | 3-oxononadecanoyl-CoA [cytosol] + H+ [cytosol] + NADPH [cytosol] + 4.78927e-05 prot_Q53GQ0 [extracellular] → 3-hydroxynonadecanoyl-CoA [cytosol] + NADP+ [cytosol] | several | - | HSD17B12 | -
(No2) | 0.000102881 prot_Q9BW60 [extracellular] + pmet_HMR_2259 [cytosol] → 3-oxononadecanoyl-CoA [cytosol] + CO2 [cytosol] + CoA [cytosol] | several | - | - | -
(No4) | 0.000102881 prot_Q9H5J4 [extracellular] + pmet_HMR_2259 [cytosol] → 3-oxononadecanoyl-CoA [cytosol] + CO2 [cytosol] + CoA [cytosol] | several | - | - | -
(No1) | 6.61376e-11 prot_Q9P035 [extracellular] + pmet_HMR_2261 [cytosol] → (2E)-nonadecenoyl-CoA [cytosol] + H2O [cytosol] | several | - | - | -
(No1) | (2E)-nonadecenoyl-CoA [cytosol] + H+ [cytosol] + NADPH [cytosol] + 0.00162443 prot_Q9NZ01 [extracellular] → NADP+ [cytosol] + nonadecanoyl-CoA [cytosol] | several | - | TECR | -
(No2) | 6.61376e-11 prot_Q9BW72 [extracellular] + pmet_HMR_2261 [cytosol] → (2E)-nonadecenoyl-CoA [cytosol] + H2O [cytosol] | several | - | - | -
(No3) | 6.61376e-11 prot_B0YJ81 [extracellular] + pmet_HMR_2261 [cytosol] → (2E)-nonadecenoyl-CoA [cytosol] + H2O [cytosol] | several | - | - | -
(No1) | 0.000102881 prot_Q9NYP7 [extracellular] + pmet_HMR_2263 [cytosol] → 3-oxoheneicosanoyl-CoA [cytosol] + CO2 [cytosol] + CoA [cytosol] | several | - | - | -
(No1) | 3-oxoheneicosanoyl-CoA [cytosol] + H+ [cytosol] + NADPH [cytosol] + 4.78927e-05 prot_Q53GQ0 [extracellular] → 3-hydroxyheneicosanoyl-CoA [cytosol] + NADP+ [cytosol] | several | - | HSD17B12 | -
(No2) | 0.000102881 prot_Q9BW60 [extracellular] + pmet_HMR_2263 [cytosol] → 3-oxoheneicosanoyl-CoA [cytosol] + CO2 [cytosol] + CoA [cytosol] | several | - | - | -
(No4) | 0.000102881 prot_Q9H5J4 [extracellular] + pmet_HMR_2263 [cytosol] → 3-oxoheneicosanoyl-CoA [cytosol] + CO2 [cytosol] + CoA [cytosol] | several | - | - | -
(No1) | 6.61376e-11 prot_Q9P035 [extracellular] + pmet_HMR_2265 [cytosol] → (2E)-heneicosenoyl-CoA [cytosol] + H2O [cytosol] | several | - | - | -
(No1) | (2E)-heneicosenoyl-CoA [cytosol] + H+ [cytosol] + NADPH [cytosol] + 0.00162443 prot_Q9NZ01 [extracellular] → heneicosanoyl-CoA [cytosol] + NADP+ [cytosol] | several | - | TECR | -
(No2) | 6.61376e-11 prot_Q9BW72 [extracellular] + pmet_HMR_2265 [cytosol] → (2E)-heneicosenoyl-CoA [cytosol] + H2O [cytosol] | several | - | - | -
(No3) | 6.61376e-11 prot_B0YJ81 [extracellular] + pmet_HMR_2265 [cytosol] → (2E)-heneicosenoyl-CoA [cytosol] + H2O [cytosol] | several | - | - | -
(No1) | 0.000102881 prot_Q9NYP7 [extracellular] + pmet_HMR_2267 [cytosol] → 3-oxotricosanoyl-CoA [cytosol] + CO2 [cytosol] + CoA [cytosol] | several | - | - | -
(No1) | 3-oxotricosanoyl-CoA [cytosol] + H+ [cytosol] + NADPH [cytosol] + 4.78927e-05 prot_Q53GQ0 [extracellular] → 3-hydroxytricosanoyl-CoA [cytosol] + NADP+ [cytosol] | several | - | HSD17B12 | -
(No2) | 0.000102881 prot_Q9BW60 [extracellular] + pmet_HMR_2267 [cytosol] → 3-oxotricosanoyl-CoA [cytosol] + CO2 [cytosol] + CoA [cytosol] | several | - | - | -
(No4) | 0.000102881 prot_Q9H5J4 [extracellular] + pmet_HMR_2267 [cytosol] → 3-oxotricosanoyl-CoA [cytosol] + CO2 [cytosol] + CoA [cytosol] | several | - | - | -
(No1) | 6.61376e-11 prot_Q9P035 [extracellular] + pmet_HMR_2269 [cytosol] → (2E)-tricosenoyl-CoA [cytosol] + H2O [cytosol] | several | - | - | -
(No1) | (2E)-tricosenoyl-CoA [cytosol] + H+ [cytosol] + NADPH [cytosol] + 0.00162443 prot_Q9NZ01 [extracellular] → NADP+ [cytosol] + tricosanoyl-CoA [cytosol] | several | - | TECR | -
(No2) | 6.61376e-11 prot_Q9BW72 [extracellular] + pmet_HMR_2269 [cytosol] → (2E)-tricosenoyl-CoA [cytosol] + H2O [cytosol] | several | - | - | -
(No3) | 6.61376e-11 prot_B0YJ81 [extracellular] + pmet_HMR_2269 [cytosol] → (2E)-tricosenoyl-CoA [cytosol] + H2O [cytosol] | several | - | - | -
(No1) | pmet_HMR_2359 [cytosol] + 0.00734085 prot_O95864 [extracellular] → (6Z,9Z)-octadecadienoyl-CoA [cytosol] + 2 H2O [cytosol] + NADP+ [cytosol] | several | - | - | -
(No2) | pmet_HMR_2359 [cytosol] + 0.000793651 prot_O60427 [extracellular] → (6Z,9Z)-octadecadienoyl-CoA [cytosol] + 2 H2O [cytosol] + NADP+ [cytosol] | several | - | - | -
(No1) | 0.00734085 prot_O95864 [extracellular] + pmet_HMR_2365 [cytosol] → (5Z,8Z,11Z)-eicosatrienoyl-CoA [cytosol] + 2 H2O [cytosol] + NADP+ [cytosol] | several | - | - | -
(No2) | 0.000793651 prot_O60427 [extracellular] + pmet_HMR_2365 [cytosol] → (5Z,8Z,11Z)-eicosatrienoyl-CoA [cytosol] + 2 H2O [cytosol] + NADP+ [cytosol] | several | - | - | -
(No1) | pmet_HMR_0709 [peroxisome] + 0.00750751 prot_O00154 [extracellular] → CoA [peroxisome] + palmitate [peroxisome] | several | - | - | -
(No3) | pmet_HMR_0709 [peroxisome] + 2.442e-05 prot_P50897 [extracellular] → CoA [peroxisome] + palmitate [peroxisome] | several | - | - | -
(No4) | pmet_HMR_0709 [peroxisome] + 0.00750751 prot_Q86TX2 [extracellular] → CoA [peroxisome] + palmitate [peroxisome] | several | - | - | -
(No1) | pmet_HMR_2151 [cytosol] + 2.77778e-06 prot_Q8IVS2 [extracellular] → CoA [cytosol] + malonyl-[ACP] [cytosol] | several | - | - | -
(No2) | 0.000102881 prot_P49327 [extracellular] + pmet_HMR_2151 [cytosol] → CoA [cytosol] + malonyl-[ACP] [cytosol] | several | - | - | -
(No2) | 1.32749e-08 prot_P30041 [extracellular] + pmet_HMR_2441 [cytosol] → 13(S)-HODE [cytosol] + H2O [cytosol] + NADP+ [cytosol] | several | - | - | -
(No4) | 3.0525e-06 prot_P36969 [extracellular] + pmet_HMR_2441 [cytosol] → 13(S)-HODE [cytosol] + H2O [cytosol] + NADP+ [cytosol] | several | - | - | -
(No5) | 4.14594e-07 prot_P18283 [extracellular] + pmet_HMR_2441 [cytosol] → 13(S)-HODE [cytosol] + H2O [cytosol] + NADP+ [cytosol] | several | - | - | -
(No3) | pmet_HMR_2455 [cytosol] + 5.31632e-06 prot_P11511 [extracellular] → 9(10)-EpOME [cytosol] + H2O [cytosol] + NADP+ [cytosol] | several | - | - | -
(No4) | 2.17865e-05 prot_P04798 [extracellular] + pmet_HMR_2455 [cytosol] → 9(10)-EpOME [cytosol] + H2O [cytosol] + NADP+ [cytosol] | several | - | - | -
(No7) | pmet_HMR_2455 [cytosol] + 0.000606502 prot_Q9HBI6 [extracellular] → 9(10)-EpOME [cytosol] + H2O [cytosol] + NADP+ [cytosol] | several | - | - | -
(No8) | pmet_HMR_2455 [cytosol] + 2.17865e-05 prot_Q9HCS2 [extracellular] → 9(10)-EpOME [cytosol] + H2O [cytosol] + NADP+ [cytosol] | several | - | - | -
(No3) | 5.31632e-06 prot_P11511 [extracellular] + pmet_HMR_2456 [endoplasmic reticulum] → 9(10)-EpOME [endoplasmic reticulum] + H2O [endoplasmic reticulum] + NADP+ [endoplasmic reticulum] | several | - | - | -
(No4) | 2.17865e-05 prot_P04798 [extracellular] + pmet_HMR_2456 [endoplasmic reticulum] → 9(10)-EpOME [endoplasmic reticulum] + H2O [endoplasmic reticulum] + NADP+ [endoplasmic reticulum] | several | - | - | -
(No7) | 0.000606502 prot_Q9HBI6 [extracellular] + pmet_HMR_2456 [endoplasmic reticulum] → 9(10)-EpOME [endoplasmic reticulum] + H2O [endoplasmic reticulum] + NADP+ [endoplasmic reticulum] | several | - | - | -
(No8) | 2.17865e-05 prot_Q9HCS2 [extracellular] + pmet_HMR_2456 [endoplasmic reticulum] → 9(10)-EpOME [endoplasmic reticulum] + H2O [endoplasmic reticulum] + NADP+ [endoplasmic reticulum] | several | - | - | -
(No3) | 5.31632e-06 prot_P11511 [extracellular] + pmet_HMR_2457 [cytosol] → 12(13)-EpOME [cytosol] + H2O [cytosol] + NADP+ [cytosol] | several | - | - | -
(No4) | 2.17865e-05 prot_P04798 [extracellular] + pmet_HMR_2457 [cytosol] → 12(13)-EpOME [cytosol] + H2O [cytosol] + NADP+ [cytosol] | several | - | - | -
(No7) | 0.000606502 prot_Q9HBI6 [extracellular] + pmet_HMR_2457 [cytosol] → 12(13)-EpOME [cytosol] + H2O [cytosol] + NADP+ [cytosol] | several | - | - | -
(No8) | 2.17865e-05 prot_Q9HCS2 [extracellular] + pmet_HMR_2457 [cytosol] → 12(13)-EpOME [cytosol] + H2O [cytosol] + NADP+ [cytosol] | several | - | - | -
(No3) | 5.31632e-06 prot_P11511 [extracellular] + pmet_HMR_2458 [endoplasmic reticulum] → 12(13)-EpOME [endoplasmic reticulum] + H2O [endoplasmic reticulum] + NADP+ [endoplasmic reticulum] | several | - | - | -
(No4) | 2.17865e-05 prot_P04798 [extracellular] + pmet_HMR_2458 [endoplasmic reticulum] → 12(13)-EpOME [endoplasmic reticulum] + H2O [endoplasmic reticulum] + NADP+ [endoplasmic reticulum] | several | - | - | -
(No7) | 0.000606502 prot_Q9HBI6 [extracellular] + pmet_HMR_2458 [endoplasmic reticulum] → 12(13)-EpOME [endoplasmic reticulum] + H2O [endoplasmic reticulum] + NADP+ [endoplasmic reticulum] | several | - | - | -
(No8) | 2.17865e-05 prot_Q9HCS2 [extracellular] + pmet_HMR_2458 [endoplasmic reticulum] → 12(13)-EpOME [endoplasmic reticulum] + H2O [endoplasmic reticulum] + NADP+ [endoplasmic reticulum] | several | - | - | -
(No1) | pmet_HMR_2459 [cytosol] + 5.55556e-05 prot_P34913 [extracellular] → 9,10-hydroxyoctadec-12(Z)-enoate [cytosol] | several | - | - | -
(No2) | pmet_HMR_2459 [cytosol] + 0.000207452 prot_P07099 [extracellular] → 9,10-hydroxyoctadec-12(Z)-enoate [cytosol] | several | - | - | -
(No1) | 5.55556e-05 prot_P34913 [extracellular] + pmet_HMR_2460 [endoplasmic reticulum] → 9,10-hydroxyoctadec-12(Z)-enoate [endoplasmic reticulum] | several | - | - | -
(No2) | 0.000207452 prot_P07099 [extracellular] + pmet_HMR_2460 [endoplasmic reticulum] → 9,10-hydroxyoctadec-12(Z)-enoate [endoplasmic reticulum] | several | - | - | -
(No1) | 1.93992e-07 prot_P36537 [extracellular] + pmet_HMR_2463 [cytosol] → 9,10-hydroxyoctadec-12(Z)-enoate [cytosol] + UDP-glucuronate [cytosol] | several | - | - | -
(No2) | 1.93992e-07 prot_Q6UWM9 [extracellular] + pmet_HMR_2463 [cytosol] → 9,10-hydroxyoctadec-12(Z)-enoate [cytosol] + UDP-glucuronate [cytosol] | several | - | - | -
(No3) | 1.93992e-07 prot_P16662 [extracellular] + pmet_HMR_2463 [cytosol] → 9,10-hydroxyoctadec-12(Z)-enoate [cytosol] + UDP-glucuronate [cytosol] | several | - | - | -
(No1) | 1.93992e-07 prot_P36537 [extracellular] + pmet_HMR_2464 [endoplasmic reticulum] → 10-hydroxy-octadec-(12Z)-enoate-9-beta-D-glucuronide [endoplasmic reticulum] + UDP [endoplasmic reticulum] | several | - | - | -
(No2) | 1.93992e-07 prot_Q6UWM9 [extracellular] + pmet_HMR_2464 [endoplasmic reticulum] → 10-hydroxy-octadec-(12Z)-enoate-9-beta-D-glucuronide [endoplasmic reticulum] + UDP [endoplasmic reticulum] | several | - | - | -
(No3) | 1.93992e-07 prot_P16662 [extracellular] + pmet_HMR_2464 [endoplasmic reticulum] → 10-hydroxy-octadec-(12Z)-enoate-9-beta-D-glucuronide [endoplasmic reticulum] + UDP [endoplasmic reticulum] | several | - | - | -
(No1) | 5.55556e-05 prot_P34913 [extracellular] + pmet_HMR_2465 [cytosol] → 12,13-hydroxyoctadec-9(z)-enoate [cytosol] | several | - | - | -
(No2) | 0.000207452 prot_P07099 [extracellular] + pmet_HMR_2465 [cytosol] → 12,13-hydroxyoctadec-9(z)-enoate [cytosol] | several | - | - | -
(No1) | 5.55556e-05 prot_P34913 [extracellular] + pmet_HMR_2466 [endoplasmic reticulum] → 12,13-hydroxyoctadec-9(z)-enoate [endoplasmic reticulum] | several | - | - | -
(No2) | 0.000207452 prot_P07099 [extracellular] + pmet_HMR_2466 [endoplasmic reticulum] → 12,13-hydroxyoctadec-9(z)-enoate [endoplasmic reticulum] | several | - | - | -
(No1) | 1.93992e-07 prot_P36537 [extracellular] + pmet_HMR_2467 [cytosol] → 12-hydroxy-13-O-D-glucuronoside-octadec-(9Z)-enoate [cytosol] + UDP [cytosol] | several | - | - | -
(No2) | 1.93992e-07 prot_Q6UWM9 [extracellular] + pmet_HMR_2467 [cytosol] → 12-hydroxy-13-O-D-glucuronoside-octadec-(9Z)-enoate [cytosol] + UDP [cytosol] | several | - | - | -
(No3) | 1.93992e-07 prot_P16662 [extracellular] + pmet_HMR_2467 [cytosol] → 12-hydroxy-13-O-D-glucuronoside-octadec-(9Z)-enoate [cytosol] + UDP [cytosol] | several | - | - | -
(No1) | 1.93992e-07 prot_P36537 [extracellular] + pmet_HMR_2468 [endoplasmic reticulum] → 12-hydroxy-13-O-D-glucuronoside-octadec-(9Z)-enoate [endoplasmic reticulum] + UDP [endoplasmic reticulum] | several | - | - | -
(No2) | 1.93992e-07 prot_Q6UWM9 [extracellular] + pmet_HMR_2468 [endoplasmic reticulum] → 12-hydroxy-13-O-D-glucuronoside-octadec-(9Z)-enoate [endoplasmic reticulum] + UDP [endoplasmic reticulum] | several | - | - | -
(No3) | 1.93992e-07 prot_P16662 [extracellular] + pmet_HMR_2468 [endoplasmic reticulum] → 12-hydroxy-13-O-D-glucuronoside-octadec-(9Z)-enoate [endoplasmic reticulum] + UDP [endoplasmic reticulum] | several | - | - | -
(No1) | 1.93992e-07 prot_P36537 [extracellular] + pmet_HMR_2469 [cytosol] → 12-O-D-glucuronoside-13-hydroxyoctadec-(9Z)-enoate [cytosol] + UDP [cytosol] | several | - | - | -
(No2) | 1.93992e-07 prot_Q6UWM9 [extracellular] + pmet_HMR_2469 [cytosol] → 12-O-D-glucuronoside-13-hydroxyoctadec-(9Z)-enoate [cytosol] + UDP [cytosol] | several | - | - | -
(No3) | 1.93992e-07 prot_P16662 [extracellular] + pmet_HMR_2469 [cytosol] → 12-O-D-glucuronoside-13-hydroxyoctadec-(9Z)-enoate [cytosol] + UDP [cytosol] | several | - | - | -
(No1) | 1.93992e-07 prot_P36537 [extracellular] + pmet_HMR_2470 [endoplasmic reticulum] → 12-O-D-glucuronoside-13-hydroxyoctadec-(9Z)-enoate [endoplasmic reticulum] + UDP [endoplasmic reticulum] | several | - | - | -
(No2) | 1.93992e-07 prot_Q6UWM9 [extracellular] + pmet_HMR_2470 [endoplasmic reticulum] → 12-O-D-glucuronoside-13-hydroxyoctadec-(9Z)-enoate [endoplasmic reticulum] + UDP [endoplasmic reticulum] | several | - | - | -
(No3) | 1.93992e-07 prot_P16662 [extracellular] + pmet_HMR_2470 [endoplasmic reticulum] → 12-O-D-glucuronoside-13-hydroxyoctadec-(9Z)-enoate [endoplasmic reticulum] + UDP [endoplasmic reticulum] | several | - | - | -
(No1) | ATP [cytosol] + lipoic acid [cytosol] + 1.41723e-07 prot_Q9Y234 [extracellular] → lipoyl-AMP [cytosol] + PPi [cytosol] | several | - | LIPT1 | -
(No2) | pmet_HMR_6400 [cytosol] + 0.00138889 prot_A6NK58 [extracellular] → 2 5-deoxyadenosine [cytosol] + lipoyl-[ACP] [cytosol] + 2 methionine [cytosol] + 2 PAP [cytosol] | several | - | - | -
(No1) | apoA1 [cytosol] + lipoyl-[ACP] [cytosol] + 0.00138889 prot_A6NK58 [extracellular] → [ACP] [cytosol] + N6-(lipoyl)lysine [cytosol] | several | - | LIPT2 | -
(No1) | 0.00734085 prot_O95864 [extracellular] + pmet_HMR_2472 [cytosol] → (6Z,9Z,12Z,15Z)-octadecatetraenoyl-CoA [cytosol] + 2 H2O [cytosol] + NADP+ [cytosol] | several | - | - | -
(No2) | 0.000793651 prot_O60427 [extracellular] + pmet_HMR_2472 [cytosol] → (6Z,9Z,12Z,15Z)-octadecatetraenoyl-CoA [cytosol] + 2 H2O [cytosol] + NADP+ [cytosol] | several | - | - | -
(No1) | 0.000102881 prot_Q9NYP7 [extracellular] + pmet_HMR_2475 [cytosol] → 3-keto-eicosa-8,11,14,17-all-cis-tetraenoyl-CoA [cytosol] + CO2 [cytosol] + CoA [cytosol] | several | - | - | -
(No1) | 3-keto-eicosa-8,11,14,17-all-cis-tetraenoyl-CoA [cytosol] + H+ [cytosol] + NADPH [cytosol] + 4.78927e-05 prot_Q53GQ0 [extracellular] → 3(S)-hydroxy-all-cis-8,11,14,17-eicosatetraenoyl-CoA [cytosol] + NADP+ [cytosol] | several | - | HSD17B12 | -
(No2) | 0.000102881 prot_Q9BW60 [extracellular] + pmet_HMR_2475 [cytosol] → 3-keto-eicosa-8,11,14,17-all-cis-tetraenoyl-CoA [cytosol] + CO2 [cytosol] + CoA [cytosol] | several | - | - | -
(No4) | 0.000102881 prot_Q9H5J4 [extracellular] + pmet_HMR_2475 [cytosol] → 3-keto-eicosa-8,11,14,17-all-cis-tetraenoyl-CoA [cytosol] + CO2 [cytosol] + CoA [cytosol] | several | - | - | -
(No1) | 6.61376e-11 prot_Q9P035 [extracellular] + pmet_HMR_2480 [cytosol] → eicosa-(2E,8Z,11Z,14Z,17Z)-pentaenoyl-CoA [cytosol] + H2O [cytosol] | several | - | - | -
(No1) | eicosa-(2E,8Z,11Z,14Z,17Z)-pentaenoyl-CoA [cytosol] + H+ [cytosol] + NADPH [cytosol] + 0.00162443 prot_Q9NZ01 [extracellular] → (8Z,11Z,14Z,17Z)-eicosatetraenoyl-CoA [cytosol] + NADP+ [cytosol] | several | - | TECR | -
(No2) | 6.61376e-11 prot_Q9BW72 [extracellular] + pmet_HMR_2480 [cytosol] → eicosa-(2E,8Z,11Z,14Z,17Z)-pentaenoyl-CoA [cytosol] + H2O [cytosol] | several | - | - | -
(No3) | 6.61376e-11 prot_B0YJ81 [extracellular] + pmet_HMR_2480 [cytosol] → eicosa-(2E,8Z,11Z,14Z,17Z)-pentaenoyl-CoA [cytosol] + H2O [cytosol] | several | - | - | -
(No1) | 0.00734085 prot_O95864 [extracellular] + pmet_HMR_2484 [cytosol] → (5Z,8Z,11Z,14Z,17Z)-eicosapentaenoyl-CoA [cytosol] + 2 H2O [cytosol] + NADP+ [cytosol] | several | - | - | -
(No2) | 0.000793651 prot_O60427 [extracellular] + pmet_HMR_2484 [cytosol] → (5Z,8Z,11Z,14Z,17Z)-eicosapentaenoyl-CoA [cytosol] + 2 H2O [cytosol] + NADP+ [cytosol] | several | - | - | -

Subsystem: Transport